Pathway: Valine, leucine and isoleucine degradation - Escherichia coli O104:H4 2011C-3493 (EAEC)
KEGG pathway esl00280
Organism: Escherichia coli O104:H4 2011C-3493 (EAEC) (Prokaryotes > Bacteria > Enterobacteria > Escherichia)
Projected from a reference pathway through KEGG orthologs, so not all of it need apply to this organism.
Class: Metabolism > Amino acid metabolism

## Reactions
- L-Leucine <=> 4-Methyl-2-oxopentanoate. L-Leucine + 2-Oxoglutarate <=> 4-Methyl-2-oxopentanoate + L-Glutamate (R01090, EC 2.6.1.42). Catalysed by branched-chain amino acid aminotransferase: O3K_25015.
- Enzyme N6-(dihydrolipoyl)lysine => Enzyme N6-(lipoyl)lysine. Enzyme N6-(dihydrolipoyl)lysine + NAD+ <=> Enzyme N6-(lipoyl)lysine + NADH + H+ (R07618, EC 1.8.1.4). Catalysed by dihydrolipoyl dehydrogenase: O3K_20985.
- (R)-Methylmalonyl-CoA <=> Succinyl-CoA (R00833, EC 5.4.99.2). Catalysed by methylmalonyl-CoA mutase: O3K_04885, O3K_04890.
- 2-Methylbut-2-enoyl-CoA => (2S,3S)-3-Hydroxy-2-methylbutanoyl-CoA. (2S,3S)-3-Hydroxy-2-methylbutanoyl-CoA <=> 2-Methylbut-2-enoyl-CoA + H2O (R04204, EC 4.2.1.17). Catalysed by enoyl-CoA hydratase: O3K_13505; 3-hydroxyacyl-CoA dehydrogenase / enoyl-CoA hydratase / 3-hydroxybutyryl-CoA epimerase: fadJ (O3K_07790); 3-hydroxyacyl-CoA dehydrogenase / enoyl-CoA hydratase / 3-hydroxybutyryl-CoA epimerase / enoyl-CoA isomerase: fadB (O3K_24635).
- (2S,3S)-3-Hydroxy-2-methylbutanoyl-CoA <=> 2-Methylacetoacetyl-CoA. (2S,3S)-3-Hydroxy-2-methylbutanoyl-CoA + NAD+ <=> 2-Methylacetoacetyl-CoA + NADH + H+ (R04203, EC 1.1.1.35). Catalysed by 3-hydroxyacyl-CoA dehydrogenase / enoyl-CoA hydratase / 3-hydroxybutyryl-CoA epimerase: fadJ; 3-hydroxyacyl-CoA dehydrogenase / enoyl-CoA hydratase / 3-hydroxybutyryl-CoA epimerase / enoyl-CoA isomerase: fadB.
- 2-Methylacetoacetyl-CoA => Propanoyl-CoA + Acetyl-CoA. Propanoyl-CoA + Acetyl-CoA <=> CoA + 2-Methylacetoacetyl-CoA (R00927, EC 2.3.1.16). Catalysed by acetyl-CoA acyltransferase: fadI (O3K_07785), fadA (O3K_24640).
- Acetyl-CoA <=> Acetoacetyl-CoA. 2 Acetyl-CoA <=> CoA + Acetoacetyl-CoA (R00238, EC 2.3.1.16, 2.3.1.9). Catalysed by acetyl-CoA C-acetyltransferase: O3K_05290; acetyl-CoA acyltransferase: fadI, fadA.
- 2-Methylprop-2-enoyl-CoA => (S)-3-Hydroxyisobutyryl-CoA. 2-Methylprop-2-enoyl-CoA + H2O <=> (S)-3-Hydroxyisobutyryl-CoA (R04224, EC 4.2.1.17). Catalysed by enoyl-CoA hydratase: O3K_13505; 3-hydroxyacyl-CoA dehydrogenase / enoyl-CoA hydratase / 3-hydroxybutyryl-CoA epimerase: fadJ; 3-hydroxyacyl-CoA dehydrogenase / enoyl-CoA hydratase / 3-hydroxybutyryl-CoA epimerase / enoyl-CoA isomerase: fadB.
- 3-Methylcrotonyl-CoA <=> 3-Hydroxyisovaleryl-CoA. 3-Hydroxyisovaleryl-CoA <=> 3-Methylcrotonyl-CoA + H2O (R04137, EC 4.2.1.17). Catalysed by enoyl-CoA hydratase: O3K_13505; 3-hydroxyacyl-CoA dehydrogenase / enoyl-CoA hydratase / 3-hydroxybutyryl-CoA epimerase: fadJ; 3-hydroxyacyl-CoA dehydrogenase / enoyl-CoA hydratase / 3-hydroxybutyryl-CoA epimerase / enoyl-CoA isomerase: fadB.
- L-Valine <=> 3-Methyl-2-oxobutanoic acid. L-Valine + 2-Oxoglutarate <=> 3-Methyl-2-oxobutanoic acid + L-Glutamate (R01214, EC 2.6.1.42). Catalysed by branched-chain amino acid aminotransferase: O3K_25015.
- L-Isoleucine <=> (S)-3-Methyl-2-oxopentanoic acid. L-Isoleucine + 2-Oxoglutarate <=> (S)-3-Methyl-2-oxopentanoic acid + L-Glutamate (R02199, EC 2.6.1.42). Catalysed by branched-chain amino acid aminotransferase: O3K_25015.
- L-3-Aminoisobutanoate <=> (S)-Methylmalonate semialdehyde. L-3-Aminoisobutanoate + 2-Oxoglutarate <=> (S)-Methylmalonate semialdehyde + L-Glutamate (R04188, EC 2.6.1.22). Catalysed by 4-aminobutyrate aminotransferase / (S)-3-amino-2-methylpropionate transaminase / 5-aminovalerate transaminase: O3K_06240.

## Compounds on the reference map, across all species
Acetyl-CoA; Thiamin diphosphate; Succinyl-CoA; Propanoyl-CoA; L-Leucine; 3-Methyl-2-oxobutanoic acid; Acetoacetate; L-Valine; 4-Methyl-2-oxopentanoate; Acetoacetyl-CoA; 2-Methyl-3-oxopropanoate; (S)-3-Hydroxy-3-methylglutaryl-CoA; L-Isoleucine; 2-Methylpropanoyl-CoA; (S)-3-Methyl-2-oxopentanoic acid; (S)-Methylmalonyl-CoA; (R)-3-Amino-2-methylpropanoate; (R)-Methylmalonyl-CoA; Methylmalonate; 3-Methylbutanoyl-CoA; 3-Methylcrotonyl-CoA; 3-Methylglutaconyl-CoA; L-3-Aminoisobutanoate; 2-Methylacetoacetyl-CoA; 2-Methylbut-2-enoyl-CoA; 2-Methylprop-2-enoyl-CoA; (2S,3S)-3-Hydroxy-2-methylbutanoyl-CoA; Branched chain fatty acid; 3-Hydroxyisovaleryl-CoA; (S)-3-Hydroxyisobutyryl-CoA; (S)-3-Hydroxyisobutyrate; (S)-Methylmalonate semialdehyde; Enzyme N6-(lipoyl)lysine; Enzyme N6-(dihydrolipoyl)lysine; 3-Methyl-1-hydroxybutyl-ThPP; [Dihydrolipoyllysine-residue (2-methylpropanoyl)transferase] S-(3-methylbutanoyl)dihydrolipoyllysine; 2-Methyl-1-hydroxypropyl-ThPP; [Dihydrolipoyllysine-residue (2-methylpropanoyl)transferase] S-(2-methylpropanoyl)dihydrolipoyllysine; 2-Methyl-1-hydroxybutyl-ThPP; [Dihydrolipoyllysine-residue (2-methylpropanoyl)transferase] S-(2-methylbutanoyl)dihydrolipoyllysine; (S)-2-Methylbutanoyl-CoA; 3-Hydroxyisovalerate

## Related pathways
- Citrate cycle (TCA cycle); Pyrimidine metabolism; Valine, leucine and isoleucine biosynthesis; Propanoate metabolism; Terpenoid backbone biosynthesis
